TETRAHYDROBIOPTERIN METABOLISM in an organism or community that the file does not name
Subsystem of Skeletal Muscle ['T1(81405)'] (ACabbia/tissueModels-distance), a genome-scale metabolic model of an organism or community that the file does not name. It holds 5 reactions and 5 genes.
The model file names no subsystems; reactions are grouped by the subsystem or pathway that their identifiers have in BiGG, VMH, KEGG or MetaCyc, so a group may be only a fragment of its pathway.

1. RE0830
   4a-hydroxytetrahydrobiopterin ⇌ 7,8-dihydrobiopterin + H2O  (nucleus)
   Genes: HGNC:24474 or HGNC:8646

2. RE2660
   O2-4a-cyclic-tetrahydrobiopterin ⇌ 7,8-dihydrobiopterin  (nucleus)
   Genes: HGNC:24474 or HGNC:8646

3. RE1709
   4a-hydroxytetrahydrobiopterin ⇌ O2-4a-cyclic-tetrahydrobiopterin + H2O  (nucleus)
   Genes: HGNC:24474 or HGNC:8646

4. NADPH:6,7-dihydropteridine oxidoreductase Folate biosynthesis EC:1.5.1.34
   6,7-dihydrobiopterin + H+ + NADPH(4-) → NADP(3-) + 5,6,7,8-tetrahydrobiopterin  (cytoplasm)
   Genes: HGNC:9752

5. L-Tryptophan,tetrahydrobiopterin:oxygen oxidoreductase (5-hydroxylating) Tryptophan metabolism EC:1.14.16.4
   dioxygen + 5,6,7,8-tetrahydrobiopterin + L-tryptophan ⇌ 5-hydroxy-L-tryptophan + 6,7-dihydrobiopterin + H2O  (cytoplasm)
   Genes: HGNC:12008 or HGNC:20692

Genes: HGNC:9752, HGNC:12008, HGNC:20692, HGNC:24474, HGNC:8646